One subsystem of AGORA 1.03 Corynebacterium ulcerans 809, a genome-scale metabolic model of Corynebacterium ulcerans 809: 17 reactions and 19 genes.

- 1-Pyrroline-4-hydroxy-2-carboxylate + H2O + H+ ⇌ 2,5-Dioxopentanoate + Ammonium in the cytosol. 1-Pyrroline-4-hydroxy-2-carboxylate aminohydrolase (decyclizing), encoded by g.3796.peg.920.
- N(2)-acetyl-L-ornithine + Carbamoyl phosphate → N-Acetyl-L-citrulline + phosphate in the cytosol. N-acetylornithine carbamoyltransferase, encoded by 945711.3.peg.1052.
- N(2)-acetyl-L-ornithine + 2-Oxoglutarate ⇌ 2-acetamido-5-oxopentanoate + L-glutamate(1-) in the cytosol. acetylornithine transaminase (EC 2.6.1.11), encoded by 945711.3.peg.1051.
- ATP + L-glutamate(1-) → ADP + L-Glutamate 5-phosphate in the cytosol. glutamate 5-kinase (EC 2.7.2.11), encoded by 945711.3.peg.1729.
- L-Glutamate 5-phosphate + H+ + NADPH ⇌ L-Glutamate 5-semialdehyde + NADP+ + phosphate in the cytosol. Glutamate-5-semialdehyde dehydrogenase, reversible, encoded by 945711.3.peg.1725.
- N(2)-acetyl-L-ornithine + L-glutamate(1-) ⇌ N-acetyl-L-glutamate(2-) + Ornithine in the cytosol. ornithine transacetylase (EC 2.3.1.35), encoded by 945711.3.peg.1049.
- N-acetyl-L-glutamate(2-) + ATP → N-acetyl-L-gamma-glutamyl phosphate(3-) + ADP in the cytosol. acetylglutamate kinase (EC 2.7.2.8), encoded by 945711.3.peg.1050.
- Ornithine + Succinate → H2O + N2-Succinyl-L-ornithine in the cytosol. putative succinylornthine synthesis (hypothetical reaction), no gene assigned.
- Carbamoyl phosphate + N2-Succinyl-L-ornithine → phosphate + N-succinyl-L-citrulline in the cytosol. N-succinyl-L-ornithine transcarbamylase, no gene assigned.
- H2O + N-succinyl-L-citrulline → L-citrulline + H+ + Succinate in the cytosol. N-succinyl-L-citrulline desuccinylase (spontaneous), no gene assigned.
- Ornithine → Ammonium + L-proline in the cytosol. ornithine cyclodeaminase (EC 4.3.1.12), encoded by 945711.3.peg.1737.
- NADP+ + L-proline ⇌ 1-Pyrroline-5-carboxylate + 2 H+ + NADPH in the cytosol. L-ProlineNADP+ 5-oxidoreductase, encoded by 945711.3.peg.327.
- NAD+ + L-proline → 1-Pyrroline-5-carboxylate + 2 H+ + NADH in the cytosol. L-ProlineNAD+ 5-Oxidoreductase (EC 1.5.1.2, 1.5.99.8), encoded by g.3796.peg.1307.
- 2-Oxoglutarate + erythro-4-hydroxy-L-glutamate(1-) → 4-hydroxy-2-oxoglutarate(2-) + L-glutamate(1-) in the cytosol. L-Erythro-4-Hydroxyglutamate:2-Oxoglutarate Aminotransferase (EC 2.6.1.23), encoded by g.3796.peg.1680.
- gamma-glutamyl-gamma-butyraldehyde + H2O + NADP+ ⇌ gamma-glutamyl-gamma aminobutyric acid + 2 H+ + NADPH in the cytosol. gamma-glutamyl-gamma aminobutyric acid dehydrogenase (EC 1.2.1.-), encoded by g.3796.peg.1599.
- gamma-glutamyl-gamma-butyraldehyde + H2O + NAD+ ⇌ gamma-glutamyl-gamma aminobutyric acid + 2 H+ + NADH in the cytosol. Gamma-glutamyl-gamma aminobutyric acid dehydrogenase, NAD, encoded by g.3796.peg.1599.
- H2O + 2 H+ + Urea → CO2 + 2 Ammonium in the cytosol. urease (EC 3.5.1.5), encoded by (g.3796.peg.1164 and g.3796.peg.1320 and g.3796.peg.1468) or (g.3796.peg.1062 and g.3796.peg.1540 and g.3796.peg.1825 and g.3796.peg.1741).

Genes: g.3796.peg.920, 945711.3.peg.1050, 945711.3.peg.1052, 945711.3.peg.1051, g.3796.peg.1680, 945711.3.peg.1725, g.3796.peg.1599, 945711.3.peg.1729, 945711.3.peg.1737, 945711.3.peg.1049, 945711.3.peg.327, g.3796.peg.1307, g.3796.peg.1164, g.3796.peg.1320, g.3796.peg.1468, g.3796.peg.1062, g.3796.peg.1540, g.3796.peg.1825, g.3796.peg.1741

Subsystem: Arginine and proline metabolism